One subsystem of ModelinRefCondition_4abz_c (bgoli/cbmpy-dev), a genome-scale metabolic model of an organism or community that the file does not name: 3 reactions.
The model file names no subsystems; reactions are grouped by the subsystem or pathway that their identifiers have in BiGG, VMH, KEGG or MetaCyc, so a group may be only a fragment of its pathway.

1. acid phosphatase (FMN), EC 3.1.3.102, 3.1.3.2
   H2O + FMN => Phosphate + Riboflavin  (cytosol)

2. GTP cyclohydrolase II
   3 H2O + GTP => 2 H+ + Diphosphate + Formate + 2,5-Diamino-6-hydroxy-4-(5'-phosphoribosylamino)-pyrimidine  (cytosol)

3. diaminohydroxyphosphoribosylaminopyrimidine deaminase
   H+ + H2O + 2,5-Diamino-6-hydroxy-4-(5'-phosphoribosylamino)-pyrimidine => Ammonium + 5-Amino-6-(5'-phosphoribosylamino)uracil  (cytosol)

Subsystem: Riboflavin metabolism